Glycerolipid metabolism in Helicobacter pylori Puno135
Subsystem of Path2Models BMID000000142771, a genome-scale metabolic model of Helicobacter pylori Puno135. It holds 4 reactions and 4 genes.
The model assigns no subsystems; reactions are grouped by the KEGG pathway of their KEGG reaction, so a group may be only a fragment of its pathway. Arrows are two-way because the pipeline did not curate directions.

reaction | equation | compartment | EC | gene rule | PMID
MNXR7806_i: acyl-CoA:1-acyl-sn-glycerol-3-phosphate 2-O-acyltransferase | a 1,2-diacylglycerol-3-phosphate + CoA <=> 1-acyl-sn-glycerol 3-phosphate + acyl-CoA | intracellular | 2.3.1.51 | HPPN135_06900 | -
MNXR6027_i: acyl-CoA:sn-glycerol-3-phosphate 1-O-acyltransferase | CoA + 1-acyl-sn-glycerol 3-phosphate <=> acyl-CoA + sn-glycerol 3-phosphate(2-) | intracellular | 2.3.1.15 | HPPN135_01015 or HPPN135_07635 | -
MNXR1417_i: ATP:1,2-diacylglycerol 3-phosphotransferase | H(+) + a 1,2-diacylglycerol-3-phosphate + ADP <=> ATP + 1,2-diacyl-sn-glycerol | intracellular | 2.7.1.107 | HPPN135_03445 | -
MNXR4097_i: 1,2-diacyl-sn-glycerol 3-phosphate phosphohydrolase | 1,2-diacyl-sn-glycerol + phosphate <=> a 1,2-diacylglycerol-3-phosphate + H2O | intracellular | 3.1.3.4, 3.1.3.81 | HPPN135_03445 | -

Genes: HPPN135_06900, HPPN135_01015, HPPN135_07635, HPPN135_03445